Monobactam biosynthesis - Streptococcus agalactiae GD201008-001 (serotype Ia)
KEGG pathway sgc00261
Organism: Streptococcus agalactiae GD201008-001 (serotype Ia) (Prokaryotes > Bacteria > Bacilli > Streptococcus)
Projected from a reference pathway through KEGG orthologs, so not all of it need apply to this organism.
Class: Metabolism > Biosynthesis of other secondary metabolites

## Reactions
  L-Aspartate => 4-Phospho-L-aspartate. ATP + L-Aspartate <=> ADP + 4-Phospho-L-aspartate (R00480, EC 2.7.2.4). Catalysed by aspartate kinase: lysC (A964_0346).

## Other genes on the map
  asd (A964_1027): aspartate-semialdehyde dehydrogenase [K00133; EC 1.2.1.11]
